Pathway: RNA polymerase - Shewanella sp. MTB7
KEGG pathway shem03020
Organism: Shewanella sp. MTB7 (Prokaryotes > Bacteria > other Gammaproteobacteria > Shewanella)
Derived from the reference map by orthology, which does not show that the pathway is active here.
Only part of this genome's gene assignments is listed here.
Class: Genetic Information Processing > Transcription

[Genes]
- rpoA (HWQ47_26180): DNA-directed RNA polymerase subunit alpha [K03040; EC 2.7.7.6]
- rpoB (HWQ47_26340): DNA-directed RNA polymerase subunit beta [K03043; EC 2.7.7.6]
- rpoC (HWQ47_26335): DNA-directed RNA polymerase subunit beta' [K03046; EC 2.7.7.6]
- rpoZ (HWQ47_01930): DNA-directed RNA polymerase subunit omega [K03060; EC 2.7.7.6]
